# De Novo Triacylglycerol Biosynthesis TG(22:0/i-20:0/i-20:0) (SMP0106349, PW107390)

Organism: Rattus norvegicus
Category: Metabolite Pathway / Metabolic

## Summary
A triglyceride (TG, triacylglycerol, TAG, or triacylglyceride) is an ester derived from glycerol and three fatty acids. Triglycerides are the main constituents of body fat in humans and other animals, as well as vegetable fat. They are also present in the blood to enable the bidirectional transference of adipose fat and blood glucose from the liver, and are a major component of human skin oils (Wikipedia). De novo biosynthesis of triglycerides is also known as the phosphatidic acid pathway, and it is mainly associated with the liver and adipose tissue. All membrane-localized enzymes are coloured dark green in the image. First, dihydroxyacetone phosphate (or glycerone phosphate) from glycolysis is used by the cytosolic enzyme glycerol-3-phosphate dehydrogenase [NAD(+)] to synthesize sn-glycerol 3-phosphate. Second, the mitochondrial outer membrane enzyme glycerol-3-phosphate acyltransferase esterifies an acyl-group to the sn-1 position of sn-glycerol 3-phosphate to form 1-acyl-sn-glycerol 3-phosphate (lysophosphatidic acid or LPA). The next three steps are localized to the endoplasmic reticulum membrane. The enzyme 1-acyl-sn-glycerol-3-phosphate acyltransferase converts LPA into phosphatidic acid (1,2-diacyl-sn-glycerol 3-phosphate) by esterifying an acyl-group to the sn-2 position of the glycerol backbone. Next, magnesium-dependent phosphatidate phosphatase catalyzes the conversion of phosphatidic acid into diacylglycerol. Last, the enzyme diacylglycerol O-acyltransferase synthesizes triacylglycerol from diacylglycerol and a fatty acyl-CoA.

## Reactions
1. NADH + Dihydroxyacetone phosphate + Hydrogen Ion => NAD + Glycerol 3-phosphate; catalyst: Glycerol-3-phosphate dehydrogenase [NAD(+)], cytoplasmic (Gpd1l)
2. Docosanoyl-CoA + Glycerol 3-phosphate => Coenzyme A + LPA(22:0/0:0); catalyst: Glycerol-3-phosphate acyltransferase 2, mitochondrial (Gpat2)
3. Transport: LPA(22:0/0:0) [Mitochondrial Outer Membrane] => LPA(22:0/0:0) [Endoplasmic Reticulum Membrane]
4. Isoeicosanoyl-CoA + LPA(22:0/0:0) => Coenzyme A + PA(22:0/i-20:0); catalyst: 1-acylglycerol-3-phosphate O-acyltransferase 1
5. Water + PA(22:0/i-20:0) => DG(22:0/i-20:0/0:0) + Phosphate; catalyst: Lipin 2
6. DG(22:0/i-20:0/0:0) + Isoeicosanoyl-CoA => Coenzyme A + TG(22:0/i-20:0/i-20:0); catalyst: Diacylglycerol O-acyltransferase (Dgat1)

## Linked pathways
Glycolysis via Dihydroxyacetone phosphate

## Proteins
Glycerol-3-phosphate dehydrogenase [NAD(+)] (Gpd1l, D3ZAP9); Glycerol-3-phosphate acyltransferase 2, mitochondrial (Gpat2, D3ZI76); 1-acylglycerol-3-phosphate O-acyltransferase 1; Lipin 2; Diacylglycerol O-acyltransferase 1 (Dgat1, Q9ERM3)

## Metabolites
Coenzyme A; DG(22:0/i-20:0/0:0); Dihydroxyacetone phosphate; Docosanoyl-CoA; Glycerol 3-phosphate; Hydrogen Ion; Isoeicosanoyl-CoA; LPA(22:0/0:0); NAD; NADH; PA(22:0/i-20:0); Phosphate; TG(22:0/i-20:0/i-20:0); Water

## References
PMID 15057822, PMID 22673903